Organism: Rattus norvegicus
Category: Metabolic

Description
A triglyceride (TG, triacylglycerol, TAG, or triacylglyceride) is an ester derived from glycerol and three fatty acids. Triglycerides are the main constituents of body fat in humans and other animals, as well as vegetable fat. They are also present in the blood to enable the bidirectional transference of adipose fat and blood glucose from the liver, and are a major component of human skin oils (Wikipedia). De novo biosynthesis of triglycerides is also known as the phosphatidic acid pathway, and it is mainly associated with the liver and adipose tissue. All membrane-localized enzymes are coloured dark green in the image. First, dihydroxyacetone phosphate (or glycerone phosphate) from glycolysis is used by the cytosolic enzyme glycerol-3-phosphate dehydrogenase [NAD(+)] to synthesize sn-glycerol 3-phosphate. Second, the mitochondrial outer membrane enzyme glycerol-3-phosphate acyltransferase esterifies an acyl-group to the sn-1 position of sn-glycerol 3-phosphate to form 1-acyl-sn-glycerol 3-phosphate (lysophosphatidic acid or LPA). The next three steps are localized to the endoplasmic reticulum membrane. The enzyme 1-acyl-sn-glycerol-3-phosphate acyltransferase converts LPA into phosphatidic acid (1,2-diacyl-sn-glycerol 3-phosphate) by esterifying an acyl-group to the sn-2 position of the glycerol backbone. Next, magnesium-dependent phosphatidate phosphatase catalyzes the conversion of phosphatidic acid into diacylglycerol. Last, the enzyme diacylglycerol O-acyltransferase synthesizes triacylglycerol from diacylglycerol and a fatty acyl-CoA.

Reactions
1. NADH + Dihydroxyacetone phosphate + Hydrogen Ion => NAD + Glycerol 3-phosphate; catalysed by Glycerol-3-phosphate dehydrogenase [NAD(+)], cytoplasmic (Gpd1l)
2. Eicosapentaenoyl-CoA + Glycerol 3-phosphate => Coenzyme A + LPA(20:5(5Z,8Z,11Z,14Z,17Z)/0:0); catalysed by Glycerol-3-phosphate acyltransferase 2, mitochondrial (Gpat2)
3. Transport: LPA(20:5(5Z,8Z,11Z,14Z,17Z)/0:0) [Mitochondrial Outer Membrane] => LPA(20:5(5Z,8Z,11Z,14Z,17Z)/0:0) [Endoplasmic Reticulum Membrane]
4. Docosanoyl-CoA + LPA(20:5(5Z,8Z,11Z,14Z,17Z)/0:0) => Coenzyme A + PA(20:5(5Z,8Z,11Z,14Z,17Z)/22:0); catalysed by 1-acylglycerol-3-phosphate O-acyltransferase 1
5. Water + PA(20:5(5Z,8Z,11Z,14Z,17Z)/22:0) => DG(20:5(5Z,8Z,11Z,14Z,17Z)/22:0/0:0) + Phosphate; catalysed by Lipin 2
6. DG(20:5(5Z,8Z,11Z,14Z,17Z)/22:0/0:0) + Clupanodonoyl-CoA => Coenzyme A + TG(20:5(5Z,8Z,11Z,14Z,17Z)/22:0/22:5(7Z,10Z,13Z,16Z,19Z)); catalysed by Diacylglycerol O-acyltransferase (Dgat1)

Linked pathways
Glycolysis via Dihydroxyacetone phosphate

Proteins
Glycerol-3-phosphate dehydrogenase [NAD(+)] (Gpd1l, D3ZAP9); Glycerol-3-phosphate acyltransferase 2, mitochondrial (Gpat2, D3ZI76); 1-acylglycerol-3-phosphate O-acyltransferase 1; Lipin 2; Diacylglycerol O-acyltransferase 1 (Dgat1, Q9ERM3)

Metabolites
Clupanodonoyl-CoA; Coenzyme A; DG(20:5(5Z,8Z,11Z,14Z,17Z)/22:0/0:0); Dihydroxyacetone phosphate; Docosanoyl-CoA; Eicosapentaenoyl-CoA; Glycerol 3-phosphate; Hydrogen Ion; LPA(20:5(5Z,8Z,11Z,14Z,17Z)/0:0); NAD; NADH; PA(20:5(5Z,8Z,11Z,14Z,17Z)/22:0); Phosphate; TG(20:5(5Z,8Z,11Z,14Z,17Z)/22:0/22:5(7Z,10Z,13Z,16Z,19Z)); Water

Pathway: De Novo Triacylglycerol Biosynthesis TG(20:5(5Z,8Z,11Z,14Z,17Z)/22:0/22:5(7Z,10Z,13Z,16Z,19Z)) (SMP0092220, PW093241)